Path2Models BMID000000142514: Terpenoid backbone biosynthesis
Organism: Corynebacterium pseudotuberculosis 267
17 reactions and 12 genes.
The model assigns no subsystems; reactions are grouped by the KEGG pathway of their KEGG reaction, so a group may be only a fragment of its pathway. Arrows are two-way because the pipeline did not curate directions.

- H(+) + pyruvate + D-glyceraldehyde 3-phosphate <-> CO(2) + 1-deoxy-D-xylulose 5-phosphate(2-) in the intracellular. 1-Deoxy-D-xylulose-5-phosphate pyruvate-lyase (carboxylating) (EC 2.2.1.7), encoded by Cp267_1253.
- H(+) + NADPH + 1-deoxy-D-xylulose 5-phosphate(2-) <-> 2-C-methyl-D-erythritol 4-phosphate(2-) + NADP(+) in the intracellular. 1-Deoxy-D-xylulose-5-phosphate isomeroreductase (EC 1.1.1.267), encoded by Cp267_1358.
- H(+) + diphosphate(3-) + 4-CDP-2-C-methyl-D-erythritol(2-) <-> H(+) + 2-C-methyl-D-erythritol 4-phosphate(2-) + CTP(3-) in the intracellular. CTP: 2-C-Methyl-D-erythritol 4-phosphate cytidylyltransferase (EC 2.7.7.60), encoded by Cp267_1830.
- Dimethylallyl diphosphate + H2O + NADP(+) <-> H(+) + NADPH + 1-hydroxy-2-methyl-2-(E)-butenyl 4-diphosphate in the intracellular. dimethyallyl diphosphate:NADP+ oxidoreductase (EC 1.17.1.2), encoded by Cp267_0776.
- H(+) + 2-C-methyl-D-erythritol 2,4-cyclic diphosphate(2-) + 2 reduced ferredoxin <-> 2 oxidized ferredoxin + H2O + 1-hydroxy-2-methyl-2-(E)-butenyl 4-diphosphate in the intracellular. (E)-4-hydroxy-3-methylbut-2-en-1-yl-diphosphate:oxidized ferredoxin oxidoreductase (hydrating) (EC 1.17.7.1), encoded by Cp267_1356.
- Dimethylallyl diphosphate + H2O + NAD(+) <-> H(+) + NADH(2-) + 1-hydroxy-2-methyl-2-(E)-butenyl 4-diphosphate in the intracellular. R08210 (EC 1.17.1.2), encoded by Cp267_0776.
- H2O + NADP(+) + Isopentenyl diphosphate <-> H(+) + NADPH + 1-hydroxy-2-methyl-2-(E)-butenyl 4-diphosphate in the intracellular. isopentenyl-diphosphate:NAD(P)+ oxidoreductase (EC 1.17.1.2), encoded by Cp267_0776.
- H2O + NAD(+) + Isopentenyl diphosphate <-> H(+) + NADH(2-) + 1-hydroxy-2-methyl-2-(E)-butenyl 4-diphosphate in the intracellular. isopentenyl-diphosphate:NAD+ oxidoreductase (EC 1.17.1.2), encoded by Cp267_0776.
- H(+) + 4-CDP-2-C-methyl-D-erythritol 2-phosphate + ADP <-> 4-CDP-2-C-methyl-D-erythritol(2-) + ATP in the intracellular. ATP:4-(Cytidine 5'-diphospho)-2-C-methyl-D-erythritol 2-phosphotransferase (EC 2.7.1.148), encoded by Cp267_0713.
- 4-CDP-2-C-methyl-D-erythritol 2-phosphate <-> 2-C-methyl-D-erythritol 2,4-cyclic diphosphate(2-) + CMP in the intracellular. 2-Phospho-4-(cytidine 5'-diphospho)-2-C-methyl-D-erythritol CMP-lyase (cyclizing) (EC 4.6.1.12), encoded by Cp267_1829.
- Dimethylallyl diphosphate <-> Isopentenyl diphosphate in the intracellular. Isopentenyl-diphosphate delta3-delta2-isomerase (EC 5.3.3.2), encoded by Cp267_1603.
- Dimethylallyl diphosphate + Isopentenyl diphosphate <-> Geranyl diphosphate + diphosphate(3-) in the intracellular. GPPSYN-RXN (EC 2.5.1.1, 2.5.1.10, 2.5.1.29), encoded by Cp267_1466.
- 3 H(+) + Geranyl diphosphate + Isopentenyl diphosphate <-> diphosphate(3-) + (2Z,6E)-Farnesyl diphosphate in the intracellular. Z-farnesyl diphosphate synthase (EC 2.5.1.68), encoded by Cp267_0759.
- Geranyl diphosphate + Isopentenyl diphosphate <-> diphosphate(3-) + Farnesyl diphosphate in the intracellular. Geranyl-diphosphate:isopentenyl-diphosphate geranyltrans-transferase (EC 2.5.1.1, 2.5.1.10, 2.5.1.29), encoded by Cp267_1466.
- Farnesyl diphosphate + 8 Isopentenyl diphosphate <-> 8 diphosphate(3-) + Undecaprenyl diphosphate in the intracellular. (2E,6E)-farnesyl-diphosphate:isopentenyl-diphosphate cistransferase (adding 8 isopentenyl units) (EC 2.5.1.31), encoded by Cp267_1585.
- Farnesyl diphosphate + Isopentenyl diphosphate <-> diphosphate(3-) + Geranylgeranyl diphosphate in the intracellular. trans,trans-Farnesyl-diphosphate:isopentenyl-diphosphate farnesyltranstransferase (EC 2.5.1.29), encoded by Cp267_1466.
- Farnesyl diphosphate + 4 Isopentenyl diphosphate <-> 4 diphosphate(3-) + all-trans-Heptaprenyl diphosphate in the intracellular. (2E,6E)-farnesyl-diphosphate:isopentenyl-diphosphate farnesyltranstransferase (adding 4 isopentenyl units) (EC 2.5.1.30), encoded by Cp267_0318.